Autophagy - yeast in Yarrowia lipolytica
Subsystem of v4.1.2 (Halion1/dFBA-Y.lipo), a genome-scale metabolic model of Yarrowia lipolytica. It holds 15 reactions and 6 genes.

1. 4PP-IP5 pyrophosphorylation to 4,5-PP2-IP4 (y000074), EC 2.7.4.21
   4-diphospho-1D-myo-inositol pentakisphosphate + ATP + 2 H+ -> 4,5-bis(diphospho)-1D-myo-inositol tetrakisphosphate + ADP + H2O  (cytoplasm)
   Genes: YALI0F14025g
   Evidence: PMID 17412958
   Note: Reaction included due to orthology with S. cerevisiae gene, added by getModelFromHomology

2. 5-diphosphoinositol-1,2,3,4,6-pentakisphosphate synthase (y000083), EC 2.7.4.21
   ATP + H+ + myo-inositol hexakisphosphate -> 5-diphospho-1D-myo-inositol pentakisphosphate + ADP  (cytoplasm)
   Genes: YALI0F14025g
   Evidence: PMID 11956213
   KEGG R09087
   Note: Reaction included due to orthology with S. cerevisiae gene, added by getModelFromHomology

3. 6PP-IP5 pyrophosphorylation to 5,6-PP2-IP4 (y000093), EC 2.7.4.21
   6-diphospho-1D-myo-inositol pentakisphosphate + ATP + 2 H+ -> 5,6-bis(diphospho)-1D-myo-inositol tetrakisphosphate + ADP + H2O  (cytoplasm)
   Genes: YALI0F14025g
   Evidence: PMID 17412958
   Note: Reaction included due to orthology with S. cerevisiae gene, added by getModelFromHomology

4. diphosphoinositol-1,3,4,6-tetrakisphosphate synthase (y000358), EC 2.7.4.21
   ATP + 5 H+ + myo-inositol 1,3,4,5,6-pentakisphosphate + 2 phosphate -> 5,6-bis(diphospho)-1D-myo-inositol tetrakisphosphate + ADP + 2 H2O  (cytoplasm)
   Genes: YALI0F14025g
   Evidence: PMID 11956213
   Note: Reaction included due to orthology with S. cerevisiae gene, added by getModelFromHomology

5. inositol-1,4,5-triphosphate 6-kinase, nucleus (y000574), EC 2.7.1.151
   1D-myo-inositol 1,4,5-trisphosphate + ATP + H+ -> 1D-myo-inositol 1,4,5,6-tetrakisphosphate + ADP  (nucleus)
   Genes: YALI0B11286g
   Evidence: PMID 11956213
   KEGG R05800
   Note: Reaction included due to orthology with S. cerevisiae gene, added by getModelFromHomology

6. inositol-1,4,5,6- tetrakisphosphate 3-kinase, nucleus (y000573), EC 2.7.1.151
   1D-myo-inositol 1,4,5,6-tetrakisphosphate + ATP + H+ -> ADP + myo-inositol 1,3,4,5,6-pentakisphosphate  (nucleus)
   Genes: YALI0B11286g
   Evidence: PMID 11956213
   KEGG R05801
   Note: Reaction included due to orthology with S. cerevisiae gene, added by getModelFromHomology

7. inositol-1,4,5-trisphosphate 3-kinase, nucleus (y000575), EC 2.7.1.151
   1D-myo-inositol 1,4,5-trisphosphate + ATP + H+ -> 1D-myo-inositol 1,3,4,5-tetrakisphosphate + ADP  (nucleus)
   Genes: YALI0B11286g
   Evidence: PMID 11956213
   KEGG R03433
   Note: Reaction included due to orthology with S. cerevisiae gene, added by getModelFromHomology

8. inositol-1,3,4,5-triphosphate 6-kinase, nucleus (y000572), EC 2.7.1.151
   1D-myo-inositol 1,3,4,5-tetrakisphosphate + ATP + H+ -> ADP + myo-inositol 1,3,4,5,6-pentakisphosphate  (nucleus)
   Genes: YALI0B11286g
   Evidence: PMID 11956213
   Note: Reaction included due to orthology with S. cerevisiae gene, added by getModelFromHomology

9. serine palmitotransferase (y000993), EC 2.3.1.50
   L-serine + palmitoyl-CoA -> 3-ketosphinganine + CO2 + CoA  (endoplasmic reticulum)
   Genes: YALI0F15345g and YALI0C03179g
   Evidence: PMID 10713067, 18296751, 2066332, 8058731
   KEGG R01281
   Note: Reaction included due to orthology and bidirectional BLAST with S. cerevisiae gene, added by getModelFromHomology, manual curated grRules

10. L-aspartate transport (y001188)
   H+ [vacuole] + L-asparagine [vacuole] -> H+ [cytoplasm] + L-asparagine [cytoplasm]
   Genes: YALI0E10637g
   Evidence: PMID 11274162
   Note: Reaction included due to orthology and bidirectional BLAST with S. cerevisiae gene, added by getModelFromHomology

11. L-glutamine transport (y001198)
   H+ [vacuole] + L-glutamine [vacuole] -> H+ [cytoplasm] + L-glutamine [cytoplasm]
   Genes: YALI0E10637g
   Evidence: PMID 11274162
   Note: Reaction included due to orthology and bidirectional BLAST with S. cerevisiae gene, added by getModelFromHomology

12. L-isoleucine transport (y001204)
   H+ [vacuole] + L-isoleucine [vacuole] -> H+ [cytoplasm] + L-isoleucine [cytoplasm]
   Genes: YALI0E10637g
   Evidence: PMID 11274162
   Note: Reaction included due to orthology and bidirectional BLAST with S. cerevisiae gene, added by getModelFromHomology

13. L-leucine transport, vacuoluar (y001210)
   H+ [vacuole] + L-leucine [vacuole] -> H+ [cytoplasm] + L-leucine [cytoplasm]
   Genes: YALI0E10637g
   Evidence: PMID 11274162
   Note: Reaction included due to orthology and bidirectional BLAST with S. cerevisiae gene, added by getModelFromHomology

14. L-tyrosine transport (y001222)
   H+ [vacuole] + L-tyrosine [vacuole] -> H+ [cytoplasm] + L-tyrosine [cytoplasm]
   Genes: YALI0E10637g
   Evidence: PMID 11274162
   Note: Reaction included due to orthology and bidirectional BLAST with S. cerevisiae gene, added by getModelFromHomology

15. PI 3-P phosphatase (y103120), EC 3.1.3.-, 3.1.3.36, 3.1.3.64
   H2O + 1-phosphatidyl-1D-myo-inositol 3-phosphate -> phosphate + 1-phosphatidyl-1D-myo-inositol  (cytoplasm)
   Genes: YALI0D06413g
   Evidence: PMID 22345606
   Note: Reaction included due to bidirectional BLAST with S. cerevisiae gene, collapsed lipid metabolism